Reactions with no subsystem in Actinobacillus pleuropneumoniae S8
Subsystem of AGORA2 Actinobacillus pleuropneumoniae S8, a genome-scale metabolic model of Actinobacillus pleuropneumoniae S8, version 2.01. It holds 26 reactions and 10 genes.

1. ATP synthase (four protons for one ATP), periplasmatic (ATPS4pp)
   ADP [cytosol] + 4 H+ [periplasm] + phosphate [cytosol] → ATP [cytosol] + H2O [cytosol] + 3 H+ [cytosol]

2. cytochrome oxidase bd (ubiquinol-8: 2 protons), periplasmatic (CYTBDpp)
   2 H+ [cytosol] + 0.5 O2 [cytosol] + Ubiquinol-8 [cytosol] → H2O [cytosol] + 2 H+ [periplasm] + Ubiquinone-8 [cytosol]

3. formate dehydrogenase (quinone-8: 2 protons), periplasmatic (FDH2pp)
   Formate [cytosol] + 3 H+ [cytosol] + Ubiquinone-8 [cytosol] → CO2 [cytosol] + 2 H+ [periplasm] + Ubiquinol-8 [cytosol]

4. Fe2 NAD oxidoreductase (FE2DH)
   2 Fe2+ + H+ + NAD+ ⇌ 2 Fe3+ + NADH  (cytosol)
   Genes: B838_RS0110725

5. bio1
   0.0030965 10-Formyltetrahydrofolate + 0.0030965 2-Demethylmenaquinone 8 + 0.0030965 5-Methyltetrahydrofolate + 0.0030965 acyl carrier protein + 0.025011 Peptidoglycan polymer (n subunits) + 0.0030965 Adenosylcobalamin + 0.42793 L-alanine + 0.0030965 S-Adenosyl-L-methionine + 0.2467 L-arginine + 0.20083 L-asparagine + 0.20083 L-aspartate + 40.1102 ATP + 0.0030965 calcium(2+) + 0.0030965 Chloride + 0.010648 cardiolipin (tetraoctadecanoyl, n-C18:0) + 0.010648 cardiolipin (14-methyl-hexadecanoyl, anteiso-C17) + 0.010648 cardiolipin (15-methyl-hexadecanoyl, iso-C17) + 0.0030965 CoA + 0.0030965 Co2+ + 0.025011 core oligosaccharide lipid A + 0.084104 CTP + 0.0030965 Cu2+ + 0.076147 L-cysteine + 0.018842 dATP + 0.013202 dCTP + 0.013202 dGTP + DNA replication + 0.02504 dTDP-L-rhamnose + 0.018842 dTTP + 0.0030965 FAD + 0.0030965 Fe2+ + 0.0030965 Fe3+ + 0.21909 L-glutamine + 0.21909 L-glutamate + 0.50987 Glycine + 0.0030965 Reduced glutathione + 0.13541 GTP + 35.5403 H2O + 0.079264 L-histidine + 0.2418 L-isoleucine + 0.0030965 potassium + 0.02504 KDO(2)-lipid IV(A) with laurate + 0.37539 L-leucine + 0.28544 L-lysine + 0.1278 L-methionine + 0.0030965 magnesium + 0.0030965 Mn2+ + 0.0030965 Menaquinone 8 + 0.0030965 NAD+ + 0.0030965 NADP+ + 0.010648 phosphatidylethanolamine (dioctadecanoyl, n-C18:0) + 0.010648 Phosphatidylethanolamine (14-methyl-hexadecanoyl, anteiso-C17) + 0.010648 Phosphatidylethanolamine (15-methyl-hexadecanoyl, iso-C17) + 0.010648 Phosphatidylglycerol (dioctadecanoyl, n-C18:0) + 0.010648 Phosphatidylglycerol (14-methyl-hexadecanoyl, anteiso-C17) + 0.010648 Phosphatidylglycerol (15-methyl-hexadecanoyl, iso-C17) + 0.15452 L-phenylalanine + 0.0030965 Protoheme + 0.18435 L-proline + Protein biosynthesis + 0.0030965 Putrescine + 0.0030965 Pyridoxal 5-phosphate + 0.0030965 Ubiquinone-8 + 0.0030965 Riboflavin + RNA transcription + 0.17946 L-serine + 0.0030965 Siroheme + 0.0030965 sulfate + 0.0030965 Spermidine + 0.0030965 5,6,7,8-Tetrahydrofolate + 0.0030965 Thiamine diphosphate + 0.21107 L-threonine + 0.047202 L-tryptophan + 0.12068 L-tyrosine + 0.025011 Undecaprenyl diphosphate + 0.090832 UTP + 0.35223 L-valine + 0.0030965 Zinc → 0.025011 Peptidoglycan polymer (n-1 subunits) + 40 ADP + 0.0030965 apoprotein + Produced biomass + 0.0030965 Cobinamide + 0.0030965 5,6-Dimethylbenzimidazole + 40 H+ + 39.9969 phosphate + 0.48461 Diphosphate  (cytosol)

6. flavin reductase (NAD) (FLVRx), EC 1.5.1.36, 1.5.1.41
   H+ + NADH + Riboflavin → NAD+ + Reduced riboflavin  (cytosol)
   Genes: B838_RS0100105

7. hydrogenase (ubiquinone-8: 2 protons), periplasmatic (HYD1pp)
   Hydrogen [cytosol] + 2 H+ [cytosol] + Ubiquinone-8 [cytosol] → 2 H+ [periplasm] + Ubiquinol-8 [cytosol]

8. NADH dehydrogenase (ubiquinone-8 ) (NADH5), EC 1.6.5.3
   H+ + NADH + Ubiquinone-8 → NAD+ + Ubiquinol-8  (cytosol)
   Genes: WP_005617755.1 or B838_RS0102815

9. Respiratory nitrate reductase, periplasmic (Ubiquinol), periplasmatic (NO3rPuqpp)
   Nitrate [periplasm] + Ubiquinol-8 [cytosol] → H2O [periplasm] + Nitrite [periplasm] + Ubiquinone-8 [cytosol]

10. Ammonia-forming cytochrome c nitrite reductase, periplasmic (Menaquinol), periplasmatic (NO2rPmqpp)
   2 H+ [periplasm] + 3 Menaquinol 8 [cytosol] + Nitrite [periplasm] → 2 H2O [periplasm] + 3 Menaquinone 8 [cytosol] + Ammonium [periplasm]

11. Hydrogenase (menaquinone8: 2 protons), periplasmatic (HYD2pp)
   Hydrogen [cytosol] + 2 H+ [cytosol] + Menaquinone 8 [cytosol] → 2 H+ [periplasm] + Menaquinol 8 [cytosol]

12. cytochrome oxidase bd (menaquinol-8: 2 protons), periplasmatic (CYTBD2pp)
   2 H+ [cytosol] + Menaquinol 8 [cytosol] + 0.5 O2 [cytosol] → H2O [cytosol] + 2 H+ [periplasm] + Menaquinone 8 [cytosol]

13. NADH dehydrogenase (menaquinone-8 & 0 protons) (NADH10), EC 1.6.5.3
   H+ + Menaquinone 8 + NADH → Menaquinol 8 + NAD+  (cytosol)
   Genes: B838_RS0102815 or WP_005617755.1

14. Dimethyl sulfoxide reductase (Menaquinol 8) (DMSOR1), EC 1.8.5.3
   Dimethyl sulfoxide + Menaquinol 8 → Dimethyl sulfide + H2O + Menaquinone 8  (cytosol)
   Genes: B838_RS0104955 and B838_RS0104950 and B838_RS0104960

15. Dimethyl sulfoxide reductase (Menaquinol), periplasmatic (DMSORmqpp)
   Dimethyl sulfoxide [periplasm] + Menaquinol 8 [cytosol] → Dimethyl sulfide [periplasm] + H2O [periplasm] + Menaquinone 8 [cytosol]

16. Respiratory nitrate reductase, periplasmic (Menaquinol), periplasmatic (NO3rPmqpp)
   Menaquinol 8 [cytosol] + Nitrate [periplasm] → H2O [periplasm] + Menaquinone 8 [cytosol] + Nitrite [periplasm]

17. Ammonia-forming cytochrome c nitrite reductase, periplasmic (Ubiquinol), periplasmatic (NO2rPuqpp)
   2 H+ [periplasm] + Nitrite [periplasm] + 3 Ubiquinol-8 [cytosol] → 2 H2O [periplasm] + Ammonium [periplasm] + 3 Ubiquinone-8 [cytosol]

18. Trimethylamine N-oxide reductase (menaquinol 8) (TMAOR1), EC 1.6.6.9
   H+ + Menaquinol 8 + Trimethylamine N-oxide → H2O + Menaquinone 8 + trimethylamine  (cytosol)
   Genes: B838_RS0104960 and B838_RS0104950 and B838_RS0104955

19. Trimethylamine N-oxide reductase menaquinol 8 (extracellular) irreversible, periplasmatic (TMAOR1epp)
   H+ [periplasm] + Menaquinol 8 [cytosol] + Trimethylamine N-oxide [periplasm] → H2O [periplasm] + Menaquinone 8 [cytosol] + trimethylamine [periplasm]

20. Trimethylamine N-oxide reductase demethylmenaquinol 8 (extracellular), periplasmatic (TMAOR2epp)
   2-Demethylmenaquinol 8 [cytosol] + H+ [periplasm] + Trimethylamine N-oxide [periplasm] ⇌ 2-Demethylmenaquinone 8 [cytosol] + H2O [periplasm] + trimethylamine [periplasm]

21. Hydrogenase (Demethylmenaquinone-8: 2 protons) (HYD3), EC 1.12.99.6
   2-Demethylmenaquinone 8 + Hydrogen → 2-Demethylmenaquinol 8  (cytosol)
   Genes: B838_RS0110210 and B838_RS0110225

22. Dimethyl sulfoxide reductase (Demethylmenaquinol 8) (DMSOR2), EC 1.8.5.3
   2-Demethylmenaquinol 8 + Dimethyl sulfoxide → 2-Demethylmenaquinone 8 + Dimethyl sulfide + H2O  (cytosol)
   Genes: B838_RS0104950 and B838_RS0104960 and B838_RS0104955

23. NADH dehydrogenase (demethylmenaquinone-8 & 0 protons) (NADH9), EC 1.6.5.3
   2-Demethylmenaquinone 8 + H+ + NADH → 2-Demethylmenaquinol 8 + NAD+  (cytosol)
   Genes: WP_005617755.1 or B838_RS0102815

24. Dimethyl sulfoxide reductase (2-demethylmenaquinone), periplasmatic (DMSORdmqpp)
   2-Demethylmenaquinol 8 [cytosol] + Dimethyl sulfoxide [periplasm] → 2-Demethylmenaquinone 8 [cytosol] + Dimethyl sulfide [periplasm] + H2O [periplasm]

25. Trimethylamine N-oxide reductase (demethylmenaquinol 8) (TMAOR2), EC 1.6.6.9
   2-Demethylmenaquinol 8 + H+ + Trimethylamine N-oxide → 2-Demethylmenaquinone 8 + H2O + trimethylamine  (cytosol)
   Genes: B838_RS0104955 and B838_RS0104960 and B838_RS0104950

26. Cytochrome c nitrite reductase (NTRIR5), EC 1.7.2.2
   6 Ferricytochrome c + 2 H2O + Ammonium ⇌ 6 Ferrocytochrome C + 8 H+ + Nitrite  (cytosol)
   Genes: B838_RS0108615